AGORA2 Bacteroides fragilis CL07T12C05: Methionine and cysteine metabolism
Organism: Bacteroides fragilis CL07T12C05
17 reactions and 34 genes.

1. Adenosylhomocysteinase (AHC), EC 3.3.1.1
   S-Adenosyl-L-homocysteine + H2O <=> Adenosine + L-homocysteine  (cytosol)
   Genes: (HMPREF1056_RS02160 or WP_005781763.1) or (HMPREF1056_RS07730 or WP_005797789.1)

2. O-Acetyl-L-homoserine acetate-lyase (AHSERL3), EC 2.5.1.49
   O-Acetyl-L-homoserine + Reduced thioredoxin + thiosulfate(2-) <=> Acetate + H+ + L-homocysteine + Sulfite + Oxidized thioredoxin  (cytosol)
   Genes: WP_005795960.1 or HMPREF1056_RS15440 or HMPREF1056_RS07685 or HMPREF1056_RS17150

3. cysteine synthase (Thiosulfate) (CYSS3r), EC 2.5.1.47
   O-Acetyl-L-serine + Reduced thioredoxin + thiosulfate(2-) <=> Acetate + L-cysteine + H+ + Sulfite + Oxidized thioredoxin  (cytosol)
   Genes: HMPREF1056_RS21650 or HMPREF1056_RS02815

4. Cysteine Desulfhydrase (CYSDS), EC 4.4.1.1
   L-cysteine + H2O => Hydrogen sulfide + Ammonium + Pyruvate  (cytosol)
   Genes: HMPREF1056_RS11485 or WP_005794285.1 or WP_005795962.1 or HMPREF1056_RS17155

5. O-acetylhomoserine (thiol)-lyase (AHSERL2), EC 2.5.1.49
   O-Acetyl-L-homoserine + Hydrogen sulfide => Acetate + H+ + L-homocysteine  (cytosol)
   Genes: 997883.3.1059.peg or 997883.3.1435.peg

6. Cystathionine Beta-Synthase (CYSTS), EC 4.2.1.22
   L-homocysteine + L-serine => L-cystathionine + H2O  (cytosol)
   Genes: 997883.3.4249_5.peg or 997883.3.50_5.peg

7. Methionine Synthase (METS), EC 2.1.1.13
   5-Methyltetrahydrofolate + L-homocysteine => H+ + L-methionine + 5,6,7,8-Tetrahydrofolate  (cytosol)
   Genes: 997883.3.3934.peg or 997883.3.4009.peg

8. Methionine Adenosyltransferase (METAT), EC 2.5.1.6
   ATP + H2O + L-methionine => S-Adenosyl-L-methionine + phosphate + Diphosphate  (cytosol)
   Genes: HMPREF1056_RS21285

9. S-adenosyl-L-methionine:S-adenosyl-L-methionine 3-amino-3-carboxypropyltransferase (AMTH3A3CPT)
   3 S-Adenosyl-L-methionine <=> 3 5-Methylthioadenosine + 4 H+ + Nicotianamine  (cytosol)
   Genes: HMPREF1056_RS02815 or HMPREF1056_RS21650

10. L-methionine-S-oxide reductase, reversible (METSOXR1r), EC 1.8.4.13, 1.8.4.14
   L-Methionine Sulfoxide + Reduced thioredoxin <=> H2O + L-methionine + Oxidized thioredoxin  (cytosol)
   Genes: HMPREF1056_RS07560

11. cysteine synthase (CYSS), EC 2.5.1.47
   O-Acetyl-L-serine + Hydrogen sulfide => Acetate + L-cysteine + H+  (cytosol)
   Genes: 997883.3.4249_5.peg or 997883.3.50_5.peg

12. O-succinylhomoserine lyase (H2S), irreversible (SHSL2), EC 4.2.99.9
   Hydrogen sulfide + O-Succinyl-L-homoserine => H+ + L-homocysteine + Succinate  (cytosol)
   Genes: HMPREF1056_RS17150 or HMPREF1056_RS07685 or HMPREF1056_RS15440

13. 3-sulfolactate bisulfite-lyase (SLBSL)
   3-Sulfolactate <=> H+ + Pyruvate + Sulfite  (cytosol)
   Genes: WP_005786184.1 or HMPREF1056_RS14970 or WP_005775533.1

14. S-adenosylhomocysteine nucleosidase reversible (AHCYSNS_r), EC 3.2.2.9
   S-Adenosyl-L-homocysteine + H2O <=> Adenine + S-Ribosyl-L-homocysteine  (cytosol)
   Genes: HMPREF1056_RS07435 and HMPREF1056_RS07435

15. homoserine O-succinyltransferase (HSST), EC 2.3.1.46
   L-homoserine + Succinyl-CoA => CoA + O-Succinyl-L-homoserine  (cytosol)
   Genes: 997883.3.659.peg

16. Serine acetyltransferase (EC 2.3.1.30) (SERATi)
   Acetyl-CoA + L-serine => O-Acetyl-L-serine + CoA  (cytosol)
   Genes: 997883.3.1520_2.peg or 997883.3.1523_2.peg or 997883.3.164_1.peg or 997883.3.4561_4.peg or 997883.3.889_2.peg

17. L-Serine Ammonia-Lyase Ec:4.3.1.17 (r0060)
   L-serine => Ammonium + Pyruvate  (cytosol)
   Genes: WP_005785925.1 or (HMPREF1056_RS15815 and HMPREF1056_RS15815)